AGORA2 Stenotrophomonas maltophilia R551 3: Nucleotide salvage pathway
Organism: Stenotrophomonas maltophilia R551 3
4 reactions and 6 genes.

- Adenine + 5-Phospho-alpha-D-ribose 1-diphosphate → AMP + Diphosphate in the cytosol. Adenine Phosphoribosyltransferase (EC 2.4.2.7, 2.4.2.8), encoded by SMAL_RS08375 or WP_032969786.1. Rhea 16612; KEGG R00190; MetaNetX MNXR95482.
- Guanine + 5-Phospho-alpha-D-ribose 1-diphosphate → GMP + Diphosphate in the cytosol. Guanine Phosphoribosyltransferase (EC 2.4.2.22, 2.4.2.7, 2.4.2.8), encoded by SMAL_RS15095 or WP_006382796.1. Rhea 25427; KEGG R01229; MetaNetX MNXR100409.
- Hypoxanthine + 5-Phospho-alpha-D-ribose 1-diphosphate → IMP + Diphosphate in the cytosol. Hypoxanthine Phosphoribosyltransferase (Hypoxanthine) (EC 2.4.2.8), encoded by SMAL_RS15095 or WP_006382796.1. Rhea 17976; KEGG R01132; MetaNetX MNXR100752.
- 5-Phospho-alpha-D-ribose 1-diphosphate + uracil → Diphosphate + UMP in the cytosol. uracil phosphoribosyltransferase (EC 2.4.2.9), encoded by unknown gene and (WP_012510719.1 or SMAL_RS08020). KEGG R00966; MetaNetX MNXR105142.